A KEGG organism pathway
Organism: Campylobacter lari subsp. concheus LMG 11760 (Prokaryotes > Bacteria > Campylobacterota > Campylobacter)
The steps and any description are KEGG's general ones. This genome's genes are matched to them by orthology.
Only part of this genome's gene assignments is listed here.

[Genes]
* ctsD (CONCH_0392): general secretion pathway protein D [K02453]
* ctsF (CONCH_0395): general secretion pathway protein F [K02455]
* secA (CONCH_0530): preprotein translocase, SecA subunit [K03070; EC 7.4.2.8]
* secD (CONCH_1002): preprotein translocase subunit SecD [K03072]
* secE (CONCH_0446): preprotein translocase SecYEG, SecE subunit [K03073]
* secF (CONCH_1001): preprotein translocase subunit SecF [K03074]
* secG (CONCH_1450): preprotein translocase SecYEG, SecG subunit [K03075]
* secY (CONCH_0077): preprotein translocase SecYEG, SecY subunit [K03076]
* ffh (CONCH_0950): signal recognition particle protein [K03106; EC 3.6.5.4]
* ftsY (CONCH_1172): cell division protein FtsY [K03110]
* tatC (CONCH_0672): sec-independent protein translocase protein TatC [K03118]
* yajC (CONCH_1003): preprotein translocase subunit YajC [K03210]
* oxaA (CONCH_0555): membrane protein insertase, YidC/Oxa1 family [K03217]

Name of this pathway: Bacterial secretion system - Campylobacter lari subsp. concheus LMG 11760
KEGG pathway cll03070
Class: Environmental Information Processing > Membrane transport
